Pathway: Microbial metabolism in diverse environments - Psychromicrobium lacuslunae (part 2 of 2)
KEGG pathway ari01120
Organism: Psychromicrobium lacuslunae (Prokaryotes > Bacteria > Actinomycetota > Psychromicrobium)
Derived from the reference map by orthology, which does not show that the pathway is active here.

Further reactions:
* Glycolate <=> Glyoxylate. Glycolate + Oxygen <=> Glyoxylate + Hydrogen peroxide (R00475, EC 1.1.3.15). Catalysed by glycolate dehydrogenase FAD-linked subunit: UM93_16095.
* Glycolate <=> Glyoxylate. Glycolate + Acceptor <=> Glyoxylate + Reduced acceptor (R00476, EC 1.1.99.14). Catalysed by glycolate dehydrogenase FAD-linked subunit: UM93_16095.
* (S)-Malate <=> Glyoxylate. (S)-Malate + CoA <=> Acetyl-CoA + H2O + Glyoxylate (R00472, EC 2.3.3.9). Catalysed by malate synthase: UM93_15775.
* Pyruvate <=> Phosphoenolpyruvate. ATP + Pyruvate <=> ADP + Phosphoenolpyruvate (R00200, EC 2.7.1.40). Catalysed by pyruvate kinase: UM93_03600.
* Pyruvate <=> Acetyl-CoA. Pyruvate + CoA + NAD+ <=> Acetyl-CoA + CO2 + NADH + H+ (R00209, EC 1.2.1.104). Catalysed by pyruvate dehydrogenase E1 component: UM93_06150; dihydrolipoyl dehydrogenase: UM93_03085; pyruvate dehydrogenase E2 component (dihydrolipoyllysine-residue acetyltransferase): UM93_03080.
* Succinate semialdehyde <=> Succinate. Succinate semialdehyde + NAD+ + H2O <=> Succinate + NADH + H+ (R00713, EC 1.2.1.16). Catalysed by succinate-semialdehyde dehydrogenase / glutarate-semialdehyde dehydrogenase: UM93_00645.
* Succinate semialdehyde <=> Succinate. Succinate semialdehyde + NADP+ + H2O <=> Succinate + NADPH + H+ (R00714, EC 1.2.1.16, 1.2.1.79). Catalysed by succinate-semialdehyde dehydrogenase / glutarate-semialdehyde dehydrogenase: UM93_00645.
* (S)-3-Hydroxybutanoyl-CoA <=> Acetoacetyl-CoA. (S)-3-Hydroxybutanoyl-CoA + NADP+ <=> Acetoacetyl-CoA + NADPH + H+ (R01976, EC 1.1.1.157). Catalysed by 3-hydroxybutyryl-CoA dehydrogenase: UM93_11020.
* Oxaloacetate <=> Phosphoenolpyruvate. GTP + Oxaloacetate <=> GDP + Phosphoenolpyruvate + CO2 (R00431, EC 4.1.1.32). Catalysed by phosphoenolpyruvate carboxykinase (GTP): UM93_12490.
* Oxaloacetate <=> Phosphoenolpyruvate. ITP + Oxaloacetate <=> IDP + Phosphoenolpyruvate + CO2 (R00726, EC 4.1.1.32). Catalysed by phosphoenolpyruvate carboxykinase (GTP): UM93_12490.
* Adipate semialdehyde <=> Adipate. Adipate semialdehyde + NADP+ + H2O <=> Adipate + NADPH + H+ (R05099, EC 1.2.1.4). Catalysed by NADP-dependent aldehyde dehydrogenase: UM93_13775.
* L-Glutamate <=> L-Glutamine. 2 L-Glutamate + NADP+ <=> L-Glutamine + 2-Oxoglutarate + NADPH + H+ (R00114, EC 1.4.1.13). Catalysed by glutamate synthase (NADPH) large chain: UM93_03590; glutamate synthase (NADPH) small chain: gltD.
* L-Glutamate <=> 2-Oxoglutarate. L-Glutamate + NAD+ + H2O <=> 2-Oxoglutarate + Ammonia + NADH + H+ (R00243, EC 1.4.1.2). Catalysed by glutamate dehydrogenase: UM93_07705.
* 2-Oxoglutarate <=> Succinyl-CoA. 2-Oxoglutarate + CoA + NAD+ <=> Succinyl-CoA + CO2 + NADH + H+ (R08549, EC 1.2.1.105). Catalysed by dihydrolipoyl dehydrogenase: UM93_03085; multifunctional 2-oxoglutarate metabolism enzyme: kgd (UM93_07350).
* 4-Aminobutanoate <=> Succinate semialdehyde. 4-Aminobutanoate + 2-Oxoglutarate <=> Succinate semialdehyde + L-Glutamate (R01648, EC 2.6.1.19). Catalysed by 4-aminobutyrate aminotransferase / (S)-3-amino-2-methylpropionate transaminase / 5-aminovalerate transaminase: UM93_10625.
* L-Glutamate <=> L-Glutamyl-tRNA(Glu). tRNA(Glu) + L-Glutamate + ATP <=> L-Glutamyl-tRNA(Glu) + Diphosphate + AMP (R05578, EC 6.1.1.17). Catalysed by glutamyl-tRNA synthetase: UM93_06460, UM93_15565.
* (S)-4-Amino-5-oxopentanoate <=> 5-Aminolevulinate. 5-Aminolevulinate <=> (S)-4-Amino-5-oxopentanoate (R02272, EC 5.4.3.8). Catalysed by glutamate-1-semialdehyde 2,1-aminomutase: UM93_08405.
* 5-Aminolevulinate <=> Porphobilinogen. 2 5-Aminolevulinate <=> Porphobilinogen + 2 H2O (R00036, EC 4.2.1.24). Catalysed by porphobilinogen synthase: UM93_08415.
* Porphobilinogen <=> Hydroxymethylbilane. 4 Porphobilinogen + H2O <=> Hydroxymethylbilane + 4 Ammonia (R00084, EC 2.5.1.61). Catalysed by hydroxymethylbilane synthase: UM93_08425.
* Uroporphyrinogen III <=> Precorrin 2. 2 S-Adenosyl-L-methionine + Uroporphyrinogen III <=> 2 S-Adenosyl-L-homocysteine + Precorrin 2 (R03194, EC 2.1.1.107). Catalysed by uroporphyrin-III C-methyltransferase / precorrin-2 dehydrogenase / sirohydrochlorin ferrochelatase: UM93_10665.
* Precorrin 2 <=> Sirohydrochlorin. Precorrin 2 + NAD+ <=> Sirohydrochlorin + NADH + H+ (R03947, EC 1.3.1.76). Catalysed by uroporphyrin-III C-methyltransferase / precorrin-2 dehydrogenase / sirohydrochlorin ferrochelatase: UM93_10665.
* Isocitrate <=> Glyoxylate. Isocitrate <=> Succinate + Glyoxylate (R00479, EC 4.1.3.1). Catalysed by isocitrate/methylisocitrate lyase: UM93_15780.
* 3-Phospho-D-glycerate <=> 3-Phosphonooxypyruvate. 3-Phospho-D-glycerate + NAD+ <=> 3-Phosphonooxypyruvate + NADH + H+ (R01513, EC 1.1.1.95). Catalysed by D-3-phosphoglycerate dehydrogenase / 2-oxoglutarate reductase: UM93_06515.
* D-Fructose 6-phosphate <=> D-Fructose 1,6-bisphosphate. Diphosphate + D-Fructose 6-phosphate <=> Orthophosphate + D-Fructose 1,6-bisphosphate (R00764, EC 2.7.1.90). Catalysed by ATP-dependent phosphofructokinase / diphosphate-dependent phosphofructokinase: UM93_10005.
* D-Ribose 5-phosphate <=> 5-Phospho-alpha-D-ribose 1-diphosphate. ATP + D-Ribose 5-phosphate <=> AMP + 5-Phospho-alpha-D-ribose 1-diphosphate (R01049, EC 2.7.6.1). Catalysed by ribose-phosphate pyrophosphokinase: UM93_00700, UM93_10615.
* L-Serine <=> O-Acetyl-L-serine. L-Serine + Acetyl-CoA <=> O-Acetyl-L-serine + CoA (R00586, EC 2.3.1.30). Catalysed by serine O-acetyltransferase: UM93_06080.
* Hydrogen sulfide + O-Acetyl-L-serine <=> Acetate + L-Cysteine. O-Acetyl-L-serine + Hydrogen sulfide <=> L-Cysteine + Acetate (R00897, EC 2.5.1.47). Catalysed by cysteine synthase: UM93_06075, UM93_07300.
* L-Serine <=> 5,10-Methylenetetrahydromethanopterin. L-Serine + 5,6,7,8-Tetrahydromethanopterin <=> 5,10-Methylenetetrahydromethanopterin + Glycine + H2O (R09099, EC 2.1.2.1). Catalysed by glycine hydroxymethyltransferase: UM93_09380, UM93_16845.
* 2-Phospho-D-glycerate <=> 3-Phospho-D-glycerate (R01518, EC 5.4.2.11). Catalysed by 2,3-bisphosphoglycerate-dependent phosphoglycerate mutase: UM93_15950; 2,3-bisphosphoglycerate-dependent phosphoglycerate mutase: UM93_13360.
* alpha-D-Glucose 6-phosphate <=> beta-D-Fructose 6-phosphate (R02740, EC 5.3.1.9). Catalysed by glucose-6-phosphate isomerase: UM93_03935.
* Maleylpyruvate <=> 3-Fumarylpyruvate (R03868, EC 5.2.1.4). Catalysed by maleylpyruvate isomerase: UM93_02110.
* Phenol <=> Catechol. Phenol + Oxygen + NADPH + H+ <=> Catechol + NADP+ + H2O (R00815, EC 1.14.13.7). Catalysed by phenol 2-monooxygenase (NADPH): UM93_13095.
* 2,3-Dihydroxytoluene <=> 2-Hydroxy-6-keto-2,4-heptadienoate. 2,3-Dihydroxytoluene + Oxygen <=> 2-Hydroxy-6-keto-2,4-heptadienoate (R04089, EC 1.13.11.2). Catalysed by catechol 2,3-dioxygenase: UM93_06265.
* 3-Cresol <=> 2,3-Dihydroxytoluene. 3-Cresol + Oxygen + NADPH + H+ <=> 2,3-Dihydroxytoluene + NADP+ + H2O (R03566, EC 1.14.13.7). Catalysed by phenol 2-monooxygenase (NADPH): UM93_13095.
* D-Gluconic acid <=> 6-Phospho-D-gluconate. ATP + D-Gluconic acid <=> ADP + 6-Phospho-D-gluconate (R01737, EC 2.7.1.12). Catalysed by gluconokinase: UM93_04460.
* L-Aspartate 4-semialdehyde <=> (2S,4S)-4-Hydroxy-2,3,4,5-tetrahydrodipicolinate. L-Aspartate 4-semialdehyde + Pyruvate <=> (2S,4S)-4-Hydroxy-2,3,4,5-tetrahydrodipicolinate + H2O (R10147, EC 4.3.3.7). Catalysed by 4-hydroxy-tetrahydrodipicolinate synthase: UM93_01720, UM93_06780.
* 3-Hydroxypimeloyl-CoA <=> 3-Oxopimeloyl-CoA. 3-Hydroxypimeloyl-CoA + NAD+ <=> 3-Oxopimeloyl-CoA + NADH + H+ (R05305, EC 1.1.1.35). Catalysed by 3-hydroxyacyl-CoA dehydrogenase / enoyl-CoA hydratase / 3-hydroxybutyryl-CoA epimerase: UM93_14820.
* 3-Oxopimeloyl-CoA <=> Glutaryl-CoA. 3-Oxopimeloyl-CoA + CoA <=> Glutaryl-CoA + Acetyl-CoA (R05586, EC 2.3.1.16). Catalysed by acetyl-CoA acyltransferase: UM93_03370.
* Ammonia <=> L-Glutamine. ATP + L-Glutamate + Ammonia <=> ADP + Orthophosphate + L-Glutamine (R00253, EC 6.3.1.2). Catalysed by glutamine synthetase: UM93_02970, UM93_03020.
* Acrylic acid <=> Acrylamide. Acrylic acid + Ammonia <=> Acrylamide + H2O (R05551, EC 3.5.1.4). Catalysed by amidase: UM93_05180.
* O-Succinyl-L-homoserine + Hydrogen sulfide <=> L-Homocysteine + Succinate (R01288, EC 2.5.1.48, 2.5.1.-). Catalysed by cystathionine gamma-synthase: UM93_10425, UM93_15935; O-succinylhomoserine sulfhydrylase: UM93_11800.
* Thiosulfate <=> Sulfite. Thiosulfate + Cyanide ion <=> Sulfite + Thiocyanate (R01931, EC 2.8.1.1). Catalysed by thiosulfate/3-mercaptopyruvate sulfurtransferase: UM93_03425, UM93_07295.
* D-Glucose 1-phosphate <=> UDP-glucose. UTP + D-Glucose 1-phosphate <=> Diphosphate + UDP-glucose (R00289, EC 2.7.7.9). Catalysed by UTP--glucose-1-phosphate uridylyltransferase: UM93_09130.
* UDP-glucose <=> UDP-glucuronate. UDP-glucose + H2O + 2 NAD+ <=> UDP-glucuronate + 2 NADH + 2 H+ (R00286, EC 1.1.1.22). Catalysed by UDPglucose 6-dehydrogenase: UM93_03640.
* Ethanol <=> Acetaldehyde. Ethanol + NADP+ <=> Acetaldehyde + NADPH + H+ (R00746, EC 1.1.1.2). Catalysed by alcohol dehydrogenase (NADP+): UM93_07290.
* D-Fructose 1-phosphate <=> Glycerone phosphate. D-Fructose 1-phosphate <=> Glycerone phosphate + D-Glyceraldehyde (R02568, EC 4.1.2.13). Catalysed by fructose-bisphosphate aldolase, class II: UM93_07990, UM93_15390.
* alpha-D-Glucose <=> beta-D-Glucose (R01602, EC 5.1.3.3). Catalysed by aldose 1-epimerase: UM93_00440.
* beta-D-Glucose <=> beta-D-Glucose 6-phosphate. ATP + beta-D-Glucose <=> ADP + beta-D-Glucose 6-phosphate (R01600, EC 2.7.1.2). Catalysed by glucokinase: UM93_02760.
* beta-D-Glucose <=> beta-D-Glucose 6-phosphate. Polyphosphate + beta-D-Glucose <=> Polyphosphate + beta-D-Glucose 6-phosphate (R02187, EC 2.7.1.63). Catalysed by polyphosphate glucokinase: UM93_02950.
* alpha-D-Glucose <=> alpha-D-Glucose 6-phosphate. ATP + alpha-D-Glucose <=> ADP + alpha-D-Glucose 6-phosphate (R01786, EC 2.7.1.2). Catalysed by glucokinase: UM93_02760.
* alpha-D-Glucose <=> alpha-D-Glucose 6-phosphate. Polyphosphate + alpha-D-Glucose <=> Polyphosphate + alpha-D-Glucose 6-phosphate (R02189, EC 2.7.1.63). Catalysed by polyphosphate glucokinase: UM93_02950.
* D-Glucose 1-phosphate <=> alpha-D-Glucose 6-phosphate (R00959, EC 5.4.2.2). Catalysed by phosphoglucomutase: UM93_14090.
* myo-Inositol <=> 2,4,6/3,5-Pentahydroxycyclohexanone. myo-Inositol + NAD+ <=> 2,4,6/3,5-Pentahydroxycyclohexanone + NADH + H+ (R01183, EC 1.1.1.18). Catalysed by myo-inositol 2-dehydrogenase / D-chiro-inositol 1-dehydrogenase: UM93_16525, UM93_16555.
* 2,4,6/3,5-Pentahydroxycyclohexanone <=> 3D-3,5/4-Trihydroxycyclohexane-1,2-dione. 2,4,6/3,5-Pentahydroxycyclohexanone <=> 3D-3,5/4-Trihydroxycyclohexane-1,2-dione + H2O (R02782, EC 4.2.1.44). Catalysed by inosose dehydratase: UM93_16520.
* 5-Deoxy-D-glucuronate <=> 2-Deoxy-5-keto-D-gluconic acid (R08503, EC 5.3.1.30). Catalysed by 5-deoxy-glucuronate isomerase: UM93_16545.
* 2-Deoxy-5-keto-D-gluconic acid <=> 2-Deoxy-5-keto-D-gluconic acid 6-phosphate. 2-Deoxy-5-keto-D-gluconic acid + ATP <=> 2-Deoxy-5-keto-D-gluconic acid 6-phosphate + ADP (R05661, EC 2.7.1.92). Catalysed by 5-dehydro-2-deoxygluconokinase: UM93_16505.
* D-Glucuronate <=> D-Fructuronate (R01482, EC 5.3.1.12). Catalysed by glucuronate isomerase: UM93_15245.
* L-Homoserine <=> O-Phospho-L-homoserine. ATP + L-Homoserine <=> ADP + O-Phospho-L-homoserine (R01771, EC 2.7.1.39). Catalysed by homoserine kinase: UM93_07210.
* O-Phospho-L-homoserine <=> L-Threonine. O-Phospho-L-homoserine + H2O <=> L-Threonine + Orthophosphate (R01466, EC 4.2.3.1). Catalysed by threonine synthase: UM93_07215.
* L-Threonine <=> Glycine. L-Threonine <=> Glycine + Acetaldehyde (R00751, EC 4.1.2.48). Catalysed by threonine aldolase: UM93_12900.
* L-Homoserine <=> L-Aspartate 4-semialdehyde. L-Homoserine + NAD+ <=> L-Aspartate 4-semialdehyde + NADH + H+ (R01773, EC 1.1.1.3). Catalysed by homoserine dehydrogenase: UM93_07220.
* L-Homoserine <=> L-Aspartate 4-semialdehyde. L-Homoserine + NADP+ <=> L-Aspartate 4-semialdehyde + NADPH + H+ (R01775, EC 1.1.1.3). Catalysed by homoserine dehydrogenase: UM93_07220.
* L-Homoserine <=> O-Succinyl-L-homoserine. Succinyl-CoA + L-Homoserine <=> CoA + O-Succinyl-L-homoserine (R01777, EC 2.3.1.46). Catalysed by homoserine O-acetyltransferase/O-succinyltransferase: UM93_07940.
* 4-Hydroxyphenylacetate <=> 3,4-Dihydroxyphenylacetate. 4-Hydroxyphenylacetate + Oxygen + NADH + H+ <=> 3,4-Dihydroxyphenylacetate + NAD+ + H2O (R02698, EC 1.14.14.9). Catalysed by 4-hydroxyphenylacetate 3-monooxygenase: UM93_06905.
* N-Succinyl-LL-2,6-diaminoheptanedioate <=> LL-2,6-Diaminoheptanedioate. N-Succinyl-LL-2,6-diaminoheptanedioate + H2O <=> Succinate + LL-2,6-Diaminoheptanedioate (R02734, EC 3.5.1.18). Catalysed by succinyl-diaminopimelate desuccinylase: UM93_08660.
* LL-2,6-Diaminoheptanedioate <=> meso-2,6-Diaminoheptanedioate (R02735, EC 5.1.1.7). Catalysed by diaminopimelate epimerase: UM93_01850.
* meso-2,6-Diaminoheptanedioate <=> L-Lysine. meso-2,6-Diaminoheptanedioate <=> L-Lysine + CO2 (R00451, EC 4.1.1.20). Catalysed by diaminopimelate decarboxylase: UM93_07225.
* D-Fructose <=> D-Fructose 1-phosphate. Protein N(pi)-phospho-L-histidine + D-Fructose <=> Protein histidine + D-Fructose 1-phosphate (R03232, EC 2.7.1.202). Catalysed by fructose PTS system EIIA component: UM93_09200.
* D-Allose 6-phosphate <=> D-Allulose 6-phosphate (R09030, EC 5.3.1.6). Catalysed by ribose 5-phosphate isomerase B: UM93_05795.
* 7-Methyl-3-oxo-6-octenoyl-CoA <=> 5-Methylhex-4-enoyl-CoA + Acetyl-CoA. 7-Methyl-3-oxo-6-octenoyl-CoA + CoA <=> 5-Methylhex-4-enoyl-CoA + Acetyl-CoA (R08091, EC 2.3.1.16). Catalysed by acetyl-CoA acyltransferase: UM93_03370.
* (2E)-5-Methylhexa-2,4-dienoyl-CoA <=> 3-Hydroxy-5-methylhex-4-enoyl-CoA. (2E)-5-Methylhexa-2,4-dienoyl-CoA + H2O <=> 3-Hydroxy-5-methylhex-4-enoyl-CoA (R08093, EC 4.2.1.17). Catalysed by enoyl-CoA hydratase: UM93_11450; 3-hydroxyacyl-CoA dehydrogenase / enoyl-CoA hydratase / 3-hydroxybutyryl-CoA epimerase: UM93_14820.
* 3-Hydroxy-5-methylhex-4-enoyl-CoA <=> 5-Methyl-3-oxo-4-hexenoyl-CoA. 3-Hydroxy-5-methylhex-4-enoyl-CoA + NAD+ <=> 5-Methyl-3-oxo-4-hexenoyl-CoA + NADH + H+ (R08094, EC 1.1.1.35). Catalysed by 3-hydroxyacyl-CoA dehydrogenase / enoyl-CoA hydratase / 3-hydroxybutyryl-CoA epimerase: UM93_14820.
* 5-Methyl-3-oxo-4-hexenoyl-CoA <=> 3-Methylcrotonyl-CoA. 5-Methyl-3-oxo-4-hexenoyl-CoA + CoA <=> 3-Methylcrotonyl-CoA + Acetyl-CoA (R08095, EC 2.3.1.16). Catalysed by acetyl-CoA acyltransferase: UM93_03370.
* O-Phospho-L-serine <=> 3-Phosphonooxypyruvate. O-Phospho-L-serine + 2-Oxoglutarate <=> 3-Phosphonooxypyruvate + L-Glutamate (R04173, EC 2.6.1.52). Catalysed by phosphoserine aminotransferase: UM93_16330.
* 2,3,4,5-Tetrahydrodipicolinate <=> (2S,4S)-4-Hydroxy-2,3,4,5-tetrahydrodipicolinate. 2,3,4,5-Tetrahydrodipicolinate + NAD+ + H2O <=> (2S,4S)-4-Hydroxy-2,3,4,5-tetrahydrodipicolinate + NADH + H+ (R04198, EC 1.17.1.8). Catalysed by 4-hydroxy-tetrahydrodipicolinate reductase: UM93_01705.
* 2,3,4,5-Tetrahydrodipicolinate <=> (2S,4S)-4-Hydroxy-2,3,4,5-tetrahydrodipicolinate. 2,3,4,5-Tetrahydrodipicolinate + NADP+ + H2O <=> (2S,4S)-4-Hydroxy-2,3,4,5-tetrahydrodipicolinate + NADPH + H+ (R04199, EC 1.17.1.8). Catalysed by 4-hydroxy-tetrahydrodipicolinate reductase: UM93_01705.
* 2,3,4,5-Tetrahydrodipicolinate <=> N-Succinyl-2-L-amino-6-oxoheptanedioate. Succinyl-CoA + 2,3,4,5-Tetrahydrodipicolinate + H2O <=> CoA + N-Succinyl-2-L-amino-6-oxoheptanedioate (R04365, EC 2.3.1.117). Catalysed by 2,3,4,5-tetrahydropyridine-2,6-dicarboxylate N-succinyltransferase: UM93_08665.
* N-Succinyl-LL-2,6-diaminoheptanedioate <=> N-Succinyl-2-L-amino-6-oxoheptanedioate. N-Succinyl-LL-2,6-diaminoheptanedioate + 2-Oxoglutarate <=> N-Succinyl-2-L-amino-6-oxoheptanedioate + L-Glutamate (R04475, EC 2.6.1.17). Catalysed by acetylornithine/N-succinyldiaminopimelate aminotransferase: argD (UM93_02065); N-succinyldiaminopimelate aminotransferase: UM93_06360.
* 3-Sulfocatechol <=> 2-Hydroxymuconate. 3-Sulfocatechol + Oxygen + H2O <=> 2-Hydroxymuconate + Sulfite (R07795, EC 1.13.11.2). Catalysed by catechol 2,3-dioxygenase: UM93_06265.
* Chloroacetaldehyde <=> Chloroacetic acid. Chloroacetaldehyde + NAD+ + H2O <=> Chloroacetic acid + NADH + H+ (R05286, EC 1.2.1.3). Catalysed by aldehyde dehydrogenase (NAD+): UM93_05480.
* Chloroacetic acid <=> Glycolate. Chloroacetic acid + H2O <=> Glycolate + Hydrochloric acid (R05287, EC 3.8.1.3). Catalysed by haloacetate dehalogenase: UM93_11285.
* trans-3-Chloroallyl aldehyde <=> trans-3-Chloroacrylic acid. trans-3-Chloroallyl aldehyde + H2O <=> trans-3-Chloroacrylic acid + 2 H+ (R05237, EC 1.2.1.3). Catalysed by aldehyde dehydrogenase (NAD+): UM93_05480.
* cis-3-Chloroallyl aldehyde <=> cis-3-Chloroacrylic acid. cis-3-Chloroallyl aldehyde + H2O <=> cis-3-Chloroacrylic acid + 2 H+ (R05238, EC 1.2.1.3). Catalysed by aldehyde dehydrogenase (NAD+): UM93_05480.
* 3-Vinylcatechol <=> 2-Hydroxy-6-oxoocta-2,4,7-trienoate. 3-Vinylcatechol + Oxygen <=> 2-Hydroxy-6-oxoocta-2,4,7-trienoate (R05404, EC 1.13.11.2). Catalysed by catechol 2,3-dioxygenase: UM93_06265.
* Benzoylacetyl-CoA <=> Benzoyl-CoA. Benzoylacetyl-CoA + CoA <=> Benzoyl-CoA + Acetyl-CoA (R05506, EC 2.3.1.16). Catalysed by acetyl-CoA acyltransferase: UM93_03370.
* Phenylpropanoate <=> cis-3-(Carboxy-ethyl)-3,5-cyclo-hexadiene-1,2-diol. Phenylpropanoate + Oxygen + NADH + H+ <=> cis-3-(Carboxy-ethyl)-3,5-cyclo-hexadiene-1,2-diol + NAD+ (R06782, EC 1.14.12.19). Catalysed by 3-phenylpropionate/trans-cinnamate dioxygenase ferredoxin component: UM93_03990.
* 4-Chlorocatechol <=> 5-Chloro-2-hydroxymuconic semialdehyde. 4-Chlorocatechol + Oxygen <=> 5-Chloro-2-hydroxymuconic semialdehyde (R05406, EC 1.13.11.2). Catalysed by catechol 2,3-dioxygenase: UM93_06265.
* D-Mannonate <=> 2-Dehydro-3-deoxy-D-gluconate. D-Mannonate <=> 2-Dehydro-3-deoxy-D-gluconate + H2O (R05606, EC 4.2.1.8). Catalysed by mannonate dehydratase: UM93_15255.
* 2-Phenylacetamide <=> Phenylacetic acid. 2-Phenylacetamide + H2O <=> Phenylacetic acid + Ammonia (R02540, EC 3.5.1.4). Catalysed by amidase: UM93_05180.
* Benzamide <=> Benzoate. Benzamide + H2O <=> Benzoate + Ammonia (R05590, EC 3.5.1.4). Catalysed by amidase: UM93_05180.
* Trinitrotoluene <=> 4-Hydroxylamino-2,6-dinitrotoluene. Trinitrotoluene + 2 NADPH + 2 H+ <=> 4-Hydroxylamino-2,6-dinitrotoluene + 2 NADP+ + H2O (R08014, EC 1.-.-.-). Catalysed by N-ethylmaleimide reductase: UM93_06050, UM93_06585.
* Trinitrotoluene <=> 4-Hydroxylamino-2,6-dinitrotoluene. Trinitrotoluene + 2 NADH + 2 H+ <=> 4-Hydroxylamino-2,6-dinitrotoluene + 2 NAD+ + H2O (R08017, EC 1.-.-.-). Catalysed by N-ethylmaleimide reductase: UM93_06050, UM93_06585.
* Trinitrotoluene <=> 2-Hydroxylamino-4,6-dinitrotoluene. Trinitrotoluene + 2 NADH + 2 H+ <=> 2-Hydroxylamino-4,6-dinitrotoluene + 2 NAD+ + H2O (R08042, EC 1.-.-.-). Catalysed by N-ethylmaleimide reductase: UM93_06050, UM93_06585.
* Links (R)-(+)-Citronellal and Citronellate. (R)-(+)-Citronellal + NAD+ + H2O <=> Citronellate + NADH + H+ (R08087, EC 1.2.1.-). Catalysed by citronellol/citronellal dehydrogenase: UM93_00885.
* Links (S)-(-)-Citronellal and Citronellate. (S)-(-)-Citronellal + NAD+ + H2O <=> Citronellate + NADH + H+ (R08096, EC 1.2.1.-). Catalysed by citronellol/citronellal dehydrogenase: UM93_00885.
* L-Fucose <=> L-Fucono-1,5-lactone. L-Fucose + NAD+ <=> L-Fucono-1,5-lactone + NADH + H+ (R08926, EC 1.1.1.122). Catalysed by D-threo-aldose 1-dehydrogenase: UM93_12430.
* L-Fucono-1,5-lactone <=> L-Fuconate. L-Fucono-1,5-lactone + H2O <=> L-Fuconate (R10689, EC 3.1.1.120). Catalysed by L-fucono-1,5-lactonase: UM93_12425.
* L-Fuconate <=> 2-Dehydro-3-deoxy-L-fuconate. L-Fuconate <=> 2-Dehydro-3-deoxy-L-fuconate + H2O (R03688, EC 4.2.1.68). Catalysed by L-fuconate dehydratase: UM93_12460.
* 1D-chiro-Inositol <=> 1-Keto-D-chiro-inositol. 1D-chiro-Inositol + NAD+ <=> 1-Keto-D-chiro-inositol + NADH + H+ (R09951, EC 1.1.1.369). Catalysed by myo-inositol 2-dehydrogenase / D-chiro-inositol 1-dehydrogenase: UM93_16525, UM93_16555.
* Links beta-Citronellol and (R)-(+)-Citronellal. beta-Citronellol + NAD+ <=> (R)-(+)-Citronellal + NADH + H+ (R10125, EC 1.1.1.-). Catalysed by citronellol/citronellal dehydrogenase: UM93_00885.
* Links (-)-Citronellol and (S)-(-)-Citronellal. (-)-Citronellol + NAD+ <=> (S)-(-)-Citronellal + NADH + H+ (R10126, EC 1.1.1.-). Catalysed by citronellol/citronellal dehydrogenase: UM93_00885.
* Methanesulfonic acid <=> Sulfite. Methanesulfonic acid + Reduced FMN + Oxygen <=> FMN + Sulfite + H2O + Formaldehyde (R10206, EC 1.14.14.34, 1.14.14.5). Catalysed by FMN reductase: UM93_16635; alkanesulfonate monooxygenase: UM93_03865.
* 3,24-Dioxocholest-4-en-26-oyl-CoA <=> 3-Oxochol-4-en-24-oyl-CoA. 3,24-Dioxocholest-4-en-26-oyl-CoA + CoA <=> 3-Oxochol-4-en-24-oyl-CoA + Propanoyl-CoA (R13467, EC 2.3.1.16). Catalysed by acetyl-CoA acyltransferase: UM93_03370.
* 3,22-Dioxochol-4-en-24-oyl-CoA <=> 3-Oxopregnene-20-carboxyl-CoA. 3,22-Dioxochol-4-en-24-oyl-CoA + CoA <=> 3-Oxopregnene-20-carboxyl-CoA + Acetyl-CoA (R13471, EC 2.3.1.16). Catalysed by acetyl-CoA acyltransferase: UM93_03370.
* 3-[(3aS,4S,5R,7aS)-5-Hydroxy-7a-methyl-1-oxooctahydro-1H-inden-4-yl]-3-oxopropanoyl-CoA <=> (3aS,4S,5R,7aS)-5-Hydroxy-7a-methyl-1-oxooctahydro-1H-indene-4-carboxyl-CoA + Acetyl-CoA. 3-[(3aS,4S,5R,7aS)-5-Hydroxy-7a-methyl-1-oxooctahydro-1H-inden-4-yl]-3-oxopropanoyl-CoA + CoA <=> (3aS,4S,5R,7aS)-5-Hydroxy-7a-methyl-1-oxooctahydro-1H-indene-4-carboxyl-CoA + Acetyl-CoA (R13479, EC 2.3.1.16). Catalysed by acetyl-CoA acyltransferase: UM93_03370.
* 9-Carboxy-6-methyl-3,7-dioxononanoyl-CoA <=> 7-Carboxy-4-methyl-5-oxoheptanoyl-CoA. 9-Carboxy-6-methyl-3,7-dioxononanoyl-CoA + CoA <=> 7-Carboxy-4-methyl-5-oxoheptanoyl-CoA + Acetyl-CoA (R13483, EC 2.3.1.16). Catalysed by acetyl-CoA acyltransferase: UM93_03370.

Other genes on the map:
* UM93_12400: alkanesulfonate monooxygenase [K17228; EC 1.14.14.35]

Modules complete in this genome:
* Pentose phosphate pathway (Pentose phosphate cycle) (M00004)
* Pentose phosphate pathway, oxidative phase, glucose-6P => ribulose-5P (M00006)
* Pentose phosphate pathway, non-oxidative phase, fructose-6P => ribose-5P (M00007)
* Phosphate acetyltransferase-acetate kinase pathway, acetyl-CoA => acetate (M00579)
* Methylcitrate cycle (M00982)
